A KEGG organism pathway
Organism: Bordetella pertussis 18323 (Prokaryotes > Bacteria > Betaproteobacteria > Bordetella)
Derived from the reference map by orthology, which does not show that the pathway is active here.

Reactions:
  Malonyl-CoA + Acyl-carrier protein => Malonyl-[acyl-carrier protein]. Malonyl-CoA + Acyl-carrier protein <=> CoA + Malonyl-[acyl-carrier protein] (R01626, EC 2.3.1.39). Catalysed by [acyl-carrier-protein] S-malonyltransferase: fabD (BN118_2649).
  Apo-[acyl-carrier protein] => Acyl-carrier protein. CoA + Apo-[acyl-carrier protein] <=> Adenosine 3',5'-bisphosphate + Acyl-carrier protein (R01625, EC 2.7.8.7). Catalysed by holo-[acyl-carrier protein] synthase: acpS (BN118_2050).

Other genes on the map:
  acpP (BN118_2647): acyl carrier protein [K02078]

The pathway described above: Mycolic acid biosynthesis - Bordetella pertussis 18323
KEGG pathway bper00074
Class: Metabolism > Lipid metabolism

Mycolic acids are alpha-alkyl, beta-hydroxy long-chain fatty acids, which are essential components of the cell walls of mycobacteria and related bacteria such as Nocardia and Rhodococcus. The structures of mycolic acids are composed of a meromycolic chain and an alpha-branch. Functional groups and carbon chain lengths vary depending on the genus, species and strain levels of bacteria. Corynebacteria also synthesize mycolic acids, called corynomycolic acids, which are shorter and less modified than mycobacterial mycolic acids. In mycobacteria, the biosynthetic pathway starts with de novo synthesis and elongation of fatty acids by FAS I and FAS II, respectively. FAS II products undergo further elongation, desaturation and modification to produce meromycolic acids, while carboxylation of very-long-chain acyl-CoA further elongated by FAS I yields carboxyacyl-CoA (alpha-branch). Mycolic beta-ketoester formed by condensation of the activated meromycolic chain and the carboxylated acyl chain, upon reduction, leads to the mature mycolate, TMM (trehalose monomycolate). Mycolyltransferase (Ag85) then catalyzes the transfer of a mycolate from TMM to the cell wall arabinogalactan and to other TMMs to form mAGP and TDM (trehalose dimycolate), respectively.
